Microbial metabolism in diverse environments - Phaethon lepturus (White-tailed tropicbird)
KEGG pathway plet01120
Organism: Phaethon lepturus (White-tailed tropicbird) (Eukaryotes > Animals > Birds > other Neoaves)
Derived from the reference map by orthology, which does not show that the pathway is active here.
Class: Pathway map

Pentose phosphate pathway (Pentose phosphate cycle) (module M00004, complete in this genome)
1) beta-D-Glucose 6-phosphate <=> D-Glucono-1,5-lactone 6-phosphate. beta-D-Glucose 6-phosphate + NADP+ <=> D-Glucono-1,5-lactone 6-phosphate + NADPH + H+ (R02736, EC 1.1.1.363, 1.1.1.49). Catalysed by hexose-6-phosphate dehydrogenase: 104619093.
2) D-Glucono-1,5-lactone 6-phosphate <=> 6-Phospho-D-gluconate. D-Glucono-1,5-lactone 6-phosphate + H2O <=> 6-Phospho-D-gluconate (R02035, EC 3.1.1.31). Catalysed by 6-phosphogluconolactonase: PGLS (104617275).
3) 6-Phospho-D-gluconate <=> D-Ribulose 5-phosphate. 6-Phospho-D-gluconate + NADP+ <=> D-Ribulose 5-phosphate + CO2 + NADPH + H+ (R01528, EC 1.1.1.44). Catalysed by 6-phosphogluconate dehydrogenase: PGD (104614374). Alternatively: 6-Phospho-D-gluconate + NAD+ <=> D-Ribulose 5-phosphate + CO2 + NADH + H+ (R10221, EC 1.1.1.343). Catalysed by 6-phosphogluconate dehydrogenase: PGD.
4) D-Ribulose 5-phosphate <=> D-Xylulose 5-phosphate (R01529, EC 5.1.3.1). Catalysed by ribulose-phosphate 3-epimerase: RPE (104626672).
5) From the product of step 3: D-Ribulose 5-phosphate <=> D-Ribose 5-phosphate. D-Ribose 5-phosphate <=> D-Ribulose 5-phosphate (R01056, EC 5.3.1.6). Catalysed by ribose 5-phosphate isomerase A: RPIA (104621424).
6) D-Ribose 5-phosphate + D-Xylulose 5-phosphate <=> Sedoheptulose 7-phosphate + D-Glyceraldehyde 3-phosphate. Sedoheptulose 7-phosphate + D-Glyceraldehyde 3-phosphate <=> D-Ribose 5-phosphate + D-Xylulose 5-phosphate (R01641, EC 2.2.1.1). Catalysed by transketolase: 104616552.
7) Sedoheptulose 7-phosphate + D-Glyceraldehyde 3-phosphate <=> D-Erythrose 4-phosphate + D-Fructose 6-phosphate (R08575, EC 2.2.1.2). Catalysed by transaldolase: TALDO1 (104624374).
8) D-Erythrose 4-phosphate + D-Xylulose 5-phosphate <=> D-Fructose 6-phosphate + D-Glyceraldehyde 3-phosphate. D-Fructose 6-phosphate + D-Glyceraldehyde 3-phosphate <=> D-Erythrose 4-phosphate + D-Xylulose 5-phosphate (R01067, EC 2.2.1.1). Catalysed by transketolase: 104616552.
9) D-Fructose 6-phosphate <=> alpha-D-Glucose 6-phosphate. alpha-D-Glucose 6-phosphate <=> D-Fructose 6-phosphate (R13199, EC 5.3.1.9). Catalysed by glucose-6-phosphate isomerase: GPI (104617239).
10) alpha-D-Glucose 6-phosphate <=> beta-D-Glucose 6-phosphate (R02739, EC 5.3.1.9). Catalysed by glucose-6-phosphate isomerase: GPI.

Reductive pentose phosphate cycle (Calvin cycle) (module M00165, partly present)
1) CO2 + D-Ribulose 1,5-bisphosphate <=> 3-Phospho-D-glycerate. Reaction R00024. No gene is listed for this step.
2) 3-Phospho-D-glycerate <=> 3-Phospho-D-glyceroyl phosphate. ATP + 3-Phospho-D-glycerate <=> ADP + 3-Phospho-D-glyceroyl phosphate (R01512, EC 2.7.2.3). Catalysed by phosphoglycerate kinase: PGK1 (104619009).
3) 3-Phospho-D-glyceroyl phosphate <=> D-Glyceraldehyde 3-phosphate. D-Glyceraldehyde 3-phosphate + Orthophosphate + NAD+ <=> 3-Phospho-D-glyceroyl phosphate + NADH + H+ (R01061, EC 1.2.1.12). Catalysed by glyceraldehyde 3-phosphate dehydrogenase (phosphorylating): GAPDH (104628802).
4) D-Glyceraldehyde 3-phosphate <=> Glycerone phosphate (R01015, EC 5.3.1.1). Catalysed by triosephosphate isomerase (TIM): TPI1 (104618977).
5) D-Glyceraldehyde 3-phosphate + Glycerone phosphate <=> D-Fructose 1,6-bisphosphate. D-Fructose 1,6-bisphosphate <=> Glycerone phosphate + D-Glyceraldehyde 3-phosphate (R01068, EC 4.1.2.13). Catalysed by fructose-bisphosphate aldolase, class I: 104621724, ALDOB (104628354).
6) D-Fructose 1,6-bisphosphate <=> D-Fructose 6-phosphate. D-Fructose 1,6-bisphosphate + H2O <=> D-Fructose 6-phosphate + Orthophosphate (R00762, EC 3.1.3.11). Catalysed by fructose-1,6-bisphosphatase I: 104622679, 104628175.
7) D-Fructose 6-phosphate + D-Glyceraldehyde 3-phosphate <=> D-Erythrose 4-phosphate + D-Xylulose 5-phosphate. Reaction R01067 (104616552), as in step 8 of module M00004.
8) D-Erythrose 4-phosphate + Glycerone phosphate <=> Sedoheptulose 1,7-bisphosphate. Sedoheptulose 1,7-bisphosphate <=> Glycerone phosphate + D-Erythrose 4-phosphate (R01829, EC 4.1.2.13). Catalysed by fructose-bisphosphate aldolase, class I: 104621724, ALDOB.
9) From the product of step 7: D-Erythrose 4-phosphate + D-Fructose 6-phosphate <=> Sedoheptulose 7-phosphate + D-Glyceraldehyde 3-phosphate. Reaction R08575 (TALDO1), as in step 7 of module M00004.
10) From the product of step 8: Sedoheptulose 1,7-bisphosphate <=> Sedoheptulose 7-phosphate. Reaction R01845. No gene is listed for this step.
11) Sedoheptulose 7-phosphate + D-Glyceraldehyde 3-phosphate <=> D-Ribose 5-phosphate + D-Xylulose 5-phosphate. Reaction R01641 (104616552), as in step 6 of module M00004.
12) D-Ribose 5-phosphate <=> D-Ribulose 5-phosphate. Reaction R01056 (RPIA), as in step 5 of module M00004.
13) From the product of step 11: D-Xylulose 5-phosphate <=> D-Ribulose 5-phosphate. Reaction R01529 (RPE), as in step 4 of module M00004.
14) D-Ribulose 5-phosphate <=> D-Ribulose 1,5-bisphosphate. Reaction R01523. No gene is listed for this step.

Further reactions
- Acetyl-CoA <=> Malonyl-CoA. ATP + Acetyl-CoA + HCO3- <=> ADP + Orthophosphate + Malonyl-CoA (R00742, EC 6.4.1.2). Catalysed by acetyl-CoA carboxylase / biotin carboxylase 2: ACACB (104628539); acetyl-CoA carboxylase / biotin carboxylase 1: 104620299.
- 3-Hydroxypropionyl-CoA <=> Propenoyl-CoA. 3-Hydroxypropionyl-CoA <=> Propenoyl-CoA + H2O (R03045, EC 4.2.1.17). Catalysed by enoyl-CoA hydratase / 3-hydroxyacyl-CoA dehydrogenase / 3,2-trans-enoyl-CoA isomerase: EHHADH (104621252); enoyl-CoA hydratase / long-chain 3-hydroxyacyl-CoA dehydrogenase: HADHA (104614692).
- Propanoyl-CoA <=> (S)-Methylmalonyl-CoA. ATP + Propanoyl-CoA + HCO3- <=> ADP + Orthophosphate + (S)-Methylmalonyl-CoA (R01859, EC 6.4.1.3). Catalysed by propionyl-CoA carboxylase beta subunit: PCCB (104621543).
- (S)-Methylmalonyl-CoA <=> (R)-Methylmalonyl-CoA. (R)-Methylmalonyl-CoA <=> (S)-Methylmalonyl-CoA (R02765, EC 5.1.99.1). Catalysed by methylmalonyl-CoA/ethylmalonyl-CoA epimerase: MCEE (104616007).
- (R)-Methylmalonyl-CoA <=> Succinyl-CoA (R00833, EC 5.4.99.2). Catalysed by methylmalonyl-CoA mutase: MMUT (104623858).
- Succinate <=> Fumarate. Quinone + Succinate <=> Hydroquinone + Fumarate (R02164, EC 1.3.5.1). Catalysed by succinate dehydrogenase (ubiquinone) flavoprotein subunit: SDHA (104614309); succinate dehydrogenase (ubiquinone) iron-sulfur subunit: SDHB (104614307); succinate dehydrogenase (ubiquinone) cytochrome b560 subunit: SDHC (104616604); succinate dehydrogenase (ubiquinone) membrane anchor subunit: SDHD (104613974).
- Fumarate <=> (S)-Malate. (S)-Malate <=> Fumarate + H2O (R01082, EC 4.2.1.2). Catalysed by fumarate hydratase, class II: FH (104614101).
- Crotonoyl-CoA <=> (S)-3-Hydroxybutanoyl-CoA. (S)-3-Hydroxybutanoyl-CoA <=> Crotonoyl-CoA + H2O (R03026, EC 4.2.1.17). Catalysed by enoyl-CoA hydratase / 3-hydroxyacyl-CoA dehydrogenase / 3,2-trans-enoyl-CoA isomerase: EHHADH; enoyl-CoA hydratase / long-chain 3-hydroxyacyl-CoA dehydrogenase: HADHA.
- (S)-3-Hydroxybutanoyl-CoA <=> Acetoacetyl-CoA. (S)-3-Hydroxybutanoyl-CoA + NAD+ <=> Acetoacetyl-CoA + NADH + H+ (R01975, EC 1.1.1.35). Catalysed by 3-hydroxyacyl-CoA dehydrogenase: HADH (104614809); enoyl-CoA hydratase / 3-hydroxyacyl-CoA dehydrogenase / 3,2-trans-enoyl-CoA isomerase: EHHADH.
- Acetoacetyl-CoA <=> Acetyl-CoA. 2 Acetyl-CoA <=> CoA + Acetoacetyl-CoA (R00238, EC 2.3.1.9). Catalysed by acetyl-CoA C-acetyltransferase: ACAT2 (104614423), ACAT1 (104627514).
- Oxaloacetate <=> (S)-Malate. (S)-Malate + NAD+ <=> Oxaloacetate + NADH + H+ (R00342, EC 1.1.1.37). Catalysed by malate dehydrogenase: MDH1 (104614754); malate dehydrogenase: MDH2 (104628435).
- 2-Oxoglutarate <=> Isocitrate. Isocitrate + NADP+ <=> 2-Oxoglutarate + CO2 + NADPH + H+ (R00267, EC 1.1.1.42). Catalysed by isocitrate dehydrogenase: IDH1 (104618172).
- Isocitrate <=> cis-Aconitate. Isocitrate <=> cis-Aconitate + H2O (R01900, EC 4.2.1.3). Catalysed by aconitate hydratase: ACO2 (104614338), 104623102.
- cis-Aconitate <=> Citrate. Citrate <=> cis-Aconitate + H2O (R01325, EC 4.2.1.3). Catalysed by aconitate hydratase: ACO2, 104623102.
- Citrate <=> Acetyl-CoA. ATP + Citrate + CoA <=> ADP + Orthophosphate + Acetyl-CoA + Oxaloacetate (R00352, EC 2.3.3.8). Catalysed by ATP citrate (pro-S)-lyase: ACLY (104614235).
- (2S)-Ethylmalonyl-CoA <=> (2R)-Ethylmalonyl-CoA (R09979, EC 5.1.99.1). Catalysed by methylmalonyl-CoA/ethylmalonyl-CoA epimerase: MCEE.
- Isocitrate <=> Oxalosuccinate. Isocitrate + NADP+ <=> Oxalosuccinate + NADPH + H+ (R01899, EC 1.1.1.42). Catalysed by isocitrate dehydrogenase: IDH1.
- Oxalosuccinate <=> 2-Oxoglutarate. Oxalosuccinate <=> 2-Oxoglutarate + CO2 (R00268, EC 1.1.1.42). Catalysed by isocitrate dehydrogenase: IDH1.
- 2-Oxoglutarate <=> L-Glutamate. L-Glutamate + NADP+ + H2O <=> 2-Oxoglutarate + Ammonia + NADPH + H+ (R00248, EC 1.4.1.3). Catalysed by glutamate dehydrogenase (NAD(P)+): 104613656, 104614901.
- L-2-Aminoadipate <=> 2-Oxoadipate. L-2-Aminoadipate + 2-Oxoglutarate <=> 2-Oxoadipate + L-Glutamate (R01939, EC 2.6.1.39). Catalysed by kynurenine/2-aminoadipate aminotransferase: AADAT (104623873).
- Glycine <=> L-Serine. 5,10-Methylenetetrahydrofolate + Glycine + H2O <=> Tetrahydrofolate + L-Serine (R00945, EC 2.1.2.1). Catalysed by glycine hydroxymethyltransferase: SHMT1 (104616662), SHMT2 (104620775).
- L-Serine <=> Hydroxypyruvate. L-Serine + Glyoxylate <=> Hydroxypyruvate + Glycine (R00588, EC 2.6.1.45). Catalysed by alanine-glyoxylate transaminase / serine-glyoxylate transaminase / serine-pyruvate transaminase: AGXT (104618524).
- Hydroxypyruvate <=> D-Glycerate. D-Glycerate + NAD+ <=> Hydroxypyruvate + NADH + H+ (R01388, EC 1.1.1.81). Catalysed by glyoxylate/hydroxypyruvate reductase: GRHPR (104622081).
- D-Glycerate <=> 2-Phospho-D-glycerate. D-Glycerate + ATP <=> 2-Phospho-D-glycerate + ADP (R08572, EC 2.7.1.165). Catalysed by glycerate 2-kinase: GLYCTK (104622713).
- 2-Phospho-D-glycerate <=> Phosphoenolpyruvate. 2-Phospho-D-glycerate <=> Phosphoenolpyruvate + H2O (R00658, EC 4.2.1.11). Catalysed by enolase 1/2/3: 104614742, 104624884.
- 5-Carboxy-2-pentenoyl-CoA <=> (3S)-3-Hydroxyadipyl-CoA. 5-Carboxy-2-pentenoyl-CoA + H2O <=> (3S)-3-Hydroxyadipyl-CoA (R06942, EC 4.2.1.17). Catalysed by enoyl-CoA hydratase / 3-hydroxyacyl-CoA dehydrogenase / 3,2-trans-enoyl-CoA isomerase: EHHADH; enoyl-CoA hydratase / long-chain 3-hydroxyacyl-CoA dehydrogenase: HADHA.
- (3S)-3-Hydroxyadipyl-CoA <=> 3-Oxoadipyl-CoA. (3S)-3-Hydroxyadipyl-CoA + NAD+ <=> 3-Oxoadipyl-CoA + NADH + H+ (R06941, EC 1.1.1.35). Catalysed by 3-hydroxyacyl-CoA dehydrogenase: HADH; enoyl-CoA hydratase / 3-hydroxyacyl-CoA dehydrogenase / 3,2-trans-enoyl-CoA isomerase: EHHADH.
- Oxaloacetate <=> L-Aspartate. L-Aspartate + 2-Oxoglutarate <=> Oxaloacetate + L-Glutamate (R00355, EC 2.6.1.1). Catalysed by aspartate aminotransferase, cytoplasmic: GOT1 (104620219); aspartate aminotransferase, mitochondrial: GOT2 (104614637).
- Pyruvate <=> L-Alanine. L-Alanine + 2-Oxoglutarate <=> Pyruvate + L-Glutamate (R00258, EC 2.6.1.2). Catalysed by alanine transaminase: GPT2 (104621149).
- Acetate <=> Acetyl-CoA. ATP + Acetate + CoA <=> AMP + Diphosphate + Acetyl-CoA (R00235, EC 6.2.1.1). Catalysed by acetyl-CoA synthetase: ACSS1 (104617134), ACSS2 (104617970), 104618279.
- Formate + Tetrahydrofolate <=> 10-Formyltetrahydrofolate. Tetrahydrofolate + Formate + ATP <=> ADP + Orthophosphate + 10-Formyltetrahydrofolate (R00943, EC 6.3.4.3). Catalysed by methylenetetrahydrofolate dehydrogenase (NADP+) / methenyltetrahydrofolate cyclohydrolase / formyltetrahydrofolate synthetase: MTHFD1 (104614102).
- 10-Formyltetrahydrofolate <=> 5,10-Methenyltetrahydrofolate. 5,10-Methenyltetrahydrofolate + H2O <=> 10-Formyltetrahydrofolate + H+ (R01655, EC 3.5.4.9). Catalysed by methylenetetrahydrofolate dehydrogenase (NADP+) / methenyltetrahydrofolate cyclohydrolase / formyltetrahydrofolate synthetase: MTHFD1.
- 5,10-Methenyltetrahydrofolate <=> 5,10-Methylenetetrahydrofolate. 5,10-Methylenetetrahydrofolate + NADP+ <=> 5,10-Methenyltetrahydrofolate + NADPH (R01220, EC 1.5.1.5). Catalysed by methylenetetrahydrofolate dehydrogenase (NADP+) / methenyltetrahydrofolate cyclohydrolase / formyltetrahydrofolate synthetase: MTHFD1.
- (2R)-3-Sulfolactate <=> 3-Sulfopyruvate. (2R)-3-Sulfolactate + NAD+ <=> 3-Sulfopyruvate + NADH + H+ (R07136, EC 1.1.1.37). Catalysed by malate dehydrogenase: MDH1; malate dehydrogenase: MDH2.
- 3-Oxopropanoate <=> Acetyl-CoA. 3-Oxopropanoate + CoA + NAD+ <=> Acetyl-CoA + CO2 + NADH + H+ (R00705, EC 1.2.1.18, 1.2.1.27). Catalysed by malonate-semialdehyde dehydrogenase (acetylating) / methylmalonate-semialdehyde dehydrogenase: ALDH6A1 (104616934).
- 3-Oxopropanoate <=> Acetyl-CoA. 3-Oxopropanoate + CoA + NADP+ <=> Acetyl-CoA + CO2 + NADPH + H+ (R00706, EC 1.2.1.18). Catalysed by malonate-semialdehyde dehydrogenase (acetylating) / methylmalonate-semialdehyde dehydrogenase: ALDH6A1.
- D-Fructose 6-phosphate <=> D-Fructose 1,6-bisphosphate. ATP + D-Fructose 6-phosphate <=> ADP + D-Fructose 1,6-bisphosphate (R00756, EC 2.7.1.11). Catalysed by 6-phosphofructokinase 1: PFKP (104618059).
- (S)-Malate <=> Pyruvate + CO2. (S)-Malate + NADP+ <=> Pyruvate + CO2 + NADPH + H+ (R00216, EC 1.1.1.40). Catalysed by malate dehydrogenase (oxaloacetate-decarboxylating)(NADP+): ME3 (104614211), ME1 (104614509).
- Sulfate <=> Adenylyl sulfate. ATP + Sulfate <=> Diphosphate + Adenylyl sulfate (R00529, EC 2.7.7.4). Catalysed by 3'-phosphoadenosine 5'-phosphosulfate synthase: PAPSS2 (104622115), PAPSS1 (104622323).
- Adenylyl sulfate <=> 3'-Phosphoadenylyl sulfate. ATP + Adenylyl sulfate <=> ADP + 3'-Phosphoadenylyl sulfate (R00509, EC 2.7.1.25). Catalysed by 3'-phosphoadenosine 5'-phosphosulfate synthase: PAPSS2, PAPSS1.
- Acetaldehyde <=> Acetate. Acetaldehyde + NAD+ + H2O <=> Acetate + NADH + H+ (R00710, EC 1.2.1.3). Catalysed by aldehyde dehydrogenase (NAD+): ALDH2 (104614415); aldehyde dehydrogenase family 9 member A1: ALDH9A1 (104627477).
- Acetaldehyde <=> Acetate. Acetaldehyde + NADP+ + H2O <=> Acetate + NADPH + H+ (R00711, EC 1.2.1.5). Catalysed by aldehyde dehydrogenase (NAD(P)+): 104619177, 104627907, 104627908.
- Glycolate <=> Glyoxylate. Glycolate + NADP+ <=> Glyoxylate + NADPH + H+ (R00465, EC 1.1.1.79). Catalysed by glyoxylate/hydroxypyruvate reductase: GRHPR.
- Glycolate <=> Glyoxylate. Glycolate + Oxygen <=> Glyoxylate + Hydrogen peroxide (R00475, EC 1.1.3.15). Catalysed by (S)-2-hydroxy-acid oxidase: HAO2 (104617852), 104626716.
- Succinate <=> Succinyl-CoA. ITP + Succinate + CoA <=> IDP + Orthophosphate + Succinyl-CoA (R00727, EC 6.2.1.4). Catalysed by succinyl-CoA synthetase alpha subunit: SUCLG1 (104620429); succinyl-CoA synthetase beta subunit: SUCLA2 (104614622), SUCLG2 (104621958).
- Fumarate + Acetoacetate <=> 4-Fumarylacetoacetate. Acetoacetate + Fumarate <=> 4-Fumarylacetoacetate + H2O (R01364, EC 3.7.1.2). Catalysed by fumarylacetoacetase: 104614744.
- Pyruvate <=> Phosphoenolpyruvate. ATP + Pyruvate <=> ADP + Phosphoenolpyruvate (R00200, EC 2.7.1.40). Catalysed by pyruvate kinase: 104621084.
- Pyruvate <=> Acetyl-CoA. Pyruvate + CoA + NAD+ <=> Acetyl-CoA + CO2 + NADH + H+ (R00209, EC 1.2.1.104). Catalysed by pyruvate dehydrogenase E1 component subunit alpha: PDHA1 (104625106); pyruvate dehydrogenase E1 component subunit beta: PDHB (104626280); dihydrolipoyl dehydrogenase: DLD (104625896); pyruvate dehydrogenase E2 component (dihydrolipoyllysine-residue acetyltransferase): 104613945.
- Succinate semialdehyde <=> Succinate. Succinate semialdehyde + NAD+ + H2O <=> Succinate + NADH + H+ (R00713, EC 1.2.1.24). Catalysed by succinate-semialdehyde dehydrogenase: ALDH5A1 (104613678).
- Oxaloacetate <=> Phosphoenolpyruvate. GTP + Oxaloacetate <=> GDP + Phosphoenolpyruvate + CO2 (R00431, EC 4.1.1.32). Catalysed by phosphoenolpyruvate carboxykinase (GTP): PCK1 (104622425).
- Oxaloacetate <=> Phosphoenolpyruvate. ITP + Oxaloacetate <=> IDP + Phosphoenolpyruvate + CO2 (R00726, EC 4.1.1.32). Catalysed by phosphoenolpyruvate carboxykinase (GTP): PCK1.
- L-Glutamate <=> 2-Oxoglutarate. L-Glutamate + NAD+ + H2O <=> 2-Oxoglutarate + Ammonia + NADH + H+ (R00243, EC 1.4.1.3). Catalysed by glutamate dehydrogenase (NAD(P)+): 104613656, 104614901.
- 2-Oxoglutarate <=> Succinyl-CoA. 2-Oxoglutarate + CoA + NAD+ <=> Succinyl-CoA + CO2 + NADH + H+ (R08549, EC 1.2.1.105). Catalysed by 2-oxoglutarate dehydrogenase E1 component: OGDHL (104617877); dihydrolipoyl dehydrogenase: DLD; 2-oxoglutarate dehydrogenase E2 component (dihydrolipoamide succinyltransferase): DLST (104619445).
- L-Glutamate <=> 4-Aminobutanoate. L-Glutamate <=> 4-Aminobutanoate + CO2 (R00261, EC 4.1.1.15). Catalysed by glutamate decarboxylase: 104625524.
- 4-Aminobutanoate <=> Succinate semialdehyde. 4-Aminobutanoate + 2-Oxoglutarate <=> Succinate semialdehyde + L-Glutamate (R01648, EC 2.6.1.19). Catalysed by 4-aminobutyrate aminotransferase / (S)-3-amino-2-methylpropionate transaminase: ABAT (104621918).
- L-Glutamate <=> L-Glutamyl-tRNA(Glu). tRNA(Glu) + L-Glutamate + ATP <=> L-Glutamyl-tRNA(Glu) + Diphosphate + AMP (R05578, EC 6.1.1.17). Catalysed by glutamyl-tRNA synthetase: EARS2 (104614256); bifunctional glutamyl/prolyl-tRNA synthetase: EPRS1 (104621722).
- 5-Aminolevulinate <=> Porphobilinogen. 2 5-Aminolevulinate <=> Porphobilinogen + 2 H2O (R00036, EC 4.2.1.24). Catalysed by porphobilinogen synthase: ALAD (104619954).
- Porphobilinogen <=> Hydroxymethylbilane. 4 Porphobilinogen + H2O <=> Hydroxymethylbilane + 4 Ammonia (R00084, EC 2.5.1.61). Catalysed by hydroxymethylbilane synthase: HMBS (104623517).
- Hydroxymethylbilane <=> Uroporphyrinogen III. Hydroxymethylbilane <=> Uroporphyrinogen III + H2O (R03165, EC 4.2.1.75). Catalysed by uroporphyrinogen-III synthase: UROS (104614258).
- Isocitrate <=> 2-Oxoglutarate. Isocitrate + NAD+ <=> 2-Oxoglutarate + CO2 + NADH + H+ (R00709, EC 1.1.1.41). Catalysed by isocitrate dehydrogenase (NAD+): IDH3B (104619264), IDH3A (104627323).
- D-Ribose 5-phosphate <=> 5-Phospho-alpha-D-ribose 1-diphosphate. ATP + D-Ribose 5-phosphate <=> AMP + 5-Phospho-alpha-D-ribose 1-diphosphate (R01049, EC 2.7.6.1). Catalysed by ribose-phosphate pyrophosphokinase: 104615568, 104624059.
- L-Serine <=> 5,10-Methylenetetrahydromethanopterin. L-Serine + 5,6,7,8-Tetrahydromethanopterin <=> 5,10-Methylenetetrahydromethanopterin + Glycine + H2O (R09099, EC 2.1.2.1). Catalysed by glycine hydroxymethyltransferase: SHMT1, SHMT2.
- 2-Phospho-D-glycerate <=> 3-Phospho-D-glycerate (R01518, EC 5.4.2.11). Catalysed by 2,3-bisphosphoglycerate-dependent phosphoglycerate mutase: PGAM1 (104627218); bisphosphoglycerate/phosphoglycerate mutase: BPGM (104624741).
- alpha-D-Glucose 6-phosphate <=> beta-D-Fructose 6-phosphate (R02740, EC 5.3.1.9). Catalysed by glucose-6-phosphate isomerase: GPI.
- Homogentisate <=> 4-Maleylacetoacetate. Homogentisate + Oxygen <=> 4-Maleylacetoacetate (R02519, EC 1.13.11.5). Catalysed by homogentisate 1,2-dioxygenase: HGD (104621242).
- 4-Maleylacetoacetate <=> 4-Fumarylacetoacetate (R03181, EC 5.2.1.2). Catalysed by maleylacetoacetate isomerase: GSTZ1 (104618676).
- 3-Fumarylpyruvate <=> Fumarate + Pyruvate. 3-Fumarylpyruvate + H2O <=> Fumarate + Pyruvate (R01085, EC 3.7.1.5). Catalysed by acylpyruvate hydrolase: FAHD1 (104619348).
- Gentisate aldehyde <=> 2,5-Dihydroxybenzoate. 2,5-Dihydroxybenzoate + Hydrogen peroxide <=> Gentisate aldehyde + Oxygen + H2O (R02657, EC 1.2.3.1). Catalysed by aldehyde oxidase: AOX1 (104617618).
- S-(Hydroxymethyl)glutathione <=> S-Formylglutathione. S-(Hydroxymethyl)glutathione + NAD+ <=> S-Formylglutathione + NADH + H+ (R06983, EC 1.1.1.284). Catalysed by S-(hydroxymethyl)glutathione dehydrogenase / alcohol dehydrogenase: ADH5 (104623585).
- S-Formylglutathione <=> Formate. S-Formylglutathione + H2O <=> Formate + Glutathione (R00527, EC 3.1.2.12). Catalysed by S-formylglutathione hydrolase: ESD (104620473).
- 5-Methyltetrahydrofolate <=> 5,10-Methylenetetrahydrofolate. 5-Methyltetrahydrofolate + NADP+ <=> 5,10-Methylenetetrahydrofolate + NADPH + H+ (R01224, EC 1.5.1.53). Catalysed by methylenetetrahydrofolate reductase (NADPH): MTHFR (104624937).
- D-Gluconic acid <=> 6-Phospho-D-gluconate. ATP + D-Gluconic acid <=> ADP + 6-Phospho-D-gluconate (R01737, EC 2.7.1.12). Catalysed by gluconokinase: IDNK (104616759).
- Xanthine <=> Urate. Xanthine + NAD+ + H2O <=> Urate + NADH + H+ (R02103, EC 1.17.1.4). Catalysed by xanthine dehydrogenase/oxidase: XDH (104627501).
- Urate <=> 5-Hydroxyisourate. Urate + Oxygen + H2O <=> 5-Hydroxyisourate + Hydrogen peroxide (R02106, EC 1.7.3.3). Catalysed by urate oxidase: 104615236.
- Ammonia <=> L-Glutamine. ATP + L-Glutamate + Ammonia <=> ADP + Orthophosphate + L-Glutamine (R00253, EC 6.3.1.2). Catalysed by glutamine synthetase: 104614660, GLUL (104624570).
- 1,3,7-Trimethyluric acid <=> 3,6,8-Trimethylallantoin. 1,3,7-Trimethyluric acid + Oxygen + 2 H2O <=> 3,6,8-Trimethylallantoin + CO2 + Hydrogen peroxide (R07981, EC 1.7.3.3). Catalysed by urate oxidase: 104615236.
- 3'-Phosphoadenylyl sulfate <=> Adenylyl sulfate. 3'-Phosphoadenylyl sulfate + H2O <=> Adenylyl sulfate + Orthophosphate (R00508, EC 3.1.3.7). Catalysed by 3'(2'), 5'-bisphosphate nucleotidase: BPNT1 (104627257); Golgi-resident PAP phosphatase: BPNT2 (104615230).
- Hydrogen sulfide <=> S-Sulfanylglutathione. Hydrogen sulfide + Glutathione + Quinone <=> S-Sulfanylglutathione + Hydroquinone (R11929, EC 1.8.5.8). Catalysed by eukaryotic sulfide quinone oxidoreductase: SQOR (104614666).
- Methanethiol <=> Hydrogen sulfide. Methanethiol + Oxygen + H2O <=> Hydrogen sulfide + Formaldehyde + Hydrogen peroxide (R01851, EC 1.8.3.4). Catalysed by methanethiol oxidase: 104614578, 104618032, SELENBP1 (104618205).
- Thiosulfate <=> Sulfite. Thiosulfate + Cyanide ion <=> Sulfite + Thiocyanate (R01931, EC 2.8.1.1). Catalysed by thiosulfate/3-mercaptopyruvate sulfurtransferase: MPST (104615245).
- Carbamoyl phosphate <=> Ammonia + CO2. 2 ATP + Ammonia + CO2 + H2O <=> 2 ADP + Orthophosphate + Carbamoyl phosphate (R00149, EC 6.3.4.16). Catalysed by carbamoyl-phosphate synthase (ammonia): CPS1 (104627545).
- D-Glucose 1-phosphate <=> UDP-glucose. UTP + D-Glucose 1-phosphate <=> Diphosphate + UDP-glucose (R00289, EC 2.7.7.9). Catalysed by UTP--glucose-1-phosphate uridylyltransferase: UGP2 (104625404).
- UDP-glucose <=> UDP-glucuronate. UDP-glucose + H2O + 2 NAD+ <=> UDP-glucuronate + 2 NADH + 2 H+ (R00286, EC 1.1.1.22). Catalysed by UDPglucose 6-dehydrogenase: UGDH (104614364).
- O-Phospho-L-serine <=> L-Serine. O-Phospho-L-serine + H2O <=> L-Serine + Orthophosphate (R00582, EC 3.1.3.3). Catalysed by phosphoserine phosphatase: PSPH (104622367).
- Ethanol <=> Acetaldehyde. Ethanol + NADP+ <=> Acetaldehyde + NADPH + H+ (R00746, EC 1.1.1.2). Catalysed by alcohol dehydrogenase (NADP+): AKR1A1 (104614646).
- Ethanol <=> Acetaldehyde. Ethanol + NAD+ <=> Acetaldehyde + NADH + H+ (R00754, EC 1.1.1.1). Catalysed by S-(hydroxymethyl)glutathione dehydrogenase / alcohol dehydrogenase: ADH5.
- D-Fructose 1-phosphate <=> Glycerone phosphate. D-Fructose 1-phosphate <=> Glycerone phosphate + D-Glyceraldehyde (R02568, EC 4.1.2.13). Catalysed by fructose-bisphosphate aldolase, class I: 104621724, ALDOB.
- alpha-D-Glucose <=> beta-D-Glucose (R01602, EC 5.1.3.3). Catalysed by aldose 1-epimerase: GALM (104624378).
- D-Glucono-1,5-lactone <=> D-Gluconic acid. D-Glucono-1,5-lactone + H2O <=> D-Gluconic acid (R01519, EC 3.1.1.17). Catalysed by gluconolactonase: 104614947, 104617116.
- beta-D-Glucose <=> beta-D-Glucose 6-phosphate. ATP + beta-D-Glucose <=> ADP + beta-D-Glucose 6-phosphate (R01600, EC 2.7.1.1, 2.7.1.2). Catalysed by hexokinase: 104620301, HKDC1 (104621577), HK1 (104628395); glucokinase: GCK (104626588).
- beta-D-Glucose <=> beta-D-Glucose 6-phosphate. beta-D-Glucose + ADP <=> beta-D-Glucose 6-phosphate + AMP (R09086, EC 2.7.1.147). Catalysed by ADP-dependent glucokinase: ADPGK (104626171).
- alpha-D-Glucose <=> alpha-D-Glucose 6-phosphate. ATP + alpha-D-Glucose <=> ADP + alpha-D-Glucose 6-phosphate (R01786, EC 2.7.1.1, 2.7.1.2). Catalysed by hexokinase: 104620301, HKDC1, HK1; glucokinase: GCK.
- alpha-D-Glucose <=> alpha-D-Glucose 6-phosphate. alpha-D-Glucose + ADP <=> alpha-D-Glucose 6-phosphate + AMP (R09085, EC 2.7.1.147). Catalysed by ADP-dependent glucokinase: ADPGK.
- D-Glucose 1-phosphate <=> alpha-D-Glucose 6-phosphate (R00959, EC 5.4.2.2). Catalysed by phosphoglucomutase: PGM1 (104622877); phosphoglucomutase / phosphopentomutase: PGM2 (104621805).
- Butanoyl-CoA <=> Crotonoyl-CoA. Butanoyl-CoA + FAD <=> FADH2 + Crotonoyl-CoA (R01175, EC 1.3.8.1). Catalysed by butyryl-CoA dehydrogenase: ACADS (104622223).
- Benzoyl phosphate <=> Benzoate. Benzoyl phosphate + H2O <=> Benzoate + Orthophosphate (R01421, EC 3.6.1.7). Catalysed by acylphosphatase: ACYP2 (104626341), ACYP1 (104626955).
- Pyridoxal <=> 4-Pyridoxate. Pyridoxal + Oxygen + H2O <=> 4-Pyridoxate + Hydrogen peroxide (R01709, EC 1.2.3.1). Catalysed by aldehyde oxidase: AOX1.
- (S)-Lactate <=> Pyruvate. (S)-Lactate + NAD+ <=> Pyruvate + NADH + H+ (R00703, EC 1.1.1.27). Catalysed by L-lactate dehydrogenase: 104615096, 104616657.
- epsilon-Caprolactone <=> 6-Hydroxyhexanoic acid. epsilon-Caprolactone + H2O <=> 6-Hydroxyhexanoic acid (R03751, EC 3.1.1.17). Catalysed by gluconolactonase: 104614947, 104617116.
- 6-Hydroxyhexanoic acid <=> Adipate semialdehyde. 6-Hydroxyhexanoic acid + NADP+ <=> Adipate semialdehyde + NADPH + H+ (R05231, EC 1.1.1.2). Catalysed by alcohol dehydrogenase (NADP+): AKR1A1.
- 3-Hydroxy-3-(4-methylpent-3-en-1-yl)glutaryl-CoA <=> 7-Methyl-3-oxo-6-octenoyl-CoA. 3-Hydroxy-3-(4-methylpent-3-en-1-yl)glutaryl-CoA <=> 7-Methyl-3-oxo-6-octenoyl-CoA + Acetate (R08090, EC 4.1.3.4). Catalysed by hydroxymethylglutaryl-CoA lyase: HMGCL (104613773), HMGCLL1 (104620199).
- 3-Hydroxy-5-methylhex-4-enoyl-CoA <=> 5-Methyl-3-oxo-4-hexenoyl-CoA. 3-Hydroxy-5-methylhex-4-enoyl-CoA + NAD+ <=> 5-Methyl-3-oxo-4-hexenoyl-CoA + NADH + H+ (R08094, EC 1.1.1.35). Catalysed by 3-hydroxyacyl-CoA dehydrogenase: HADH.
- O-Phospho-L-serine <=> 3-Phosphonooxypyruvate. O-Phospho-L-serine + 2-Oxoglutarate <=> 3-Phosphonooxypyruvate + L-Glutamate (R04173, EC 2.6.1.52). Catalysed by phosphoserine aminotransferase: PSAT1 (104617757).
- Chloroacetaldehyde <=> Chloroacetic acid. Chloroacetaldehyde + NAD+ + H2O <=> Chloroacetic acid + NADH + H+ (R05286, EC 1.2.1.3). Catalysed by aldehyde dehydrogenase (NAD+): ALDH2.
- trans-3-Chloro-2-propene-1-ol <=> trans-3-Chloroallyl aldehyde. trans-3-Chloro-2-propene-1-ol + NAD+ <=> trans-3-Chloroallyl aldehyde + NADH + H+ (R05233, EC 1.1.1.1). Catalysed by S-(hydroxymethyl)glutathione dehydrogenase / alcohol dehydrogenase: ADH5.
- trans-3-Chloroallyl aldehyde <=> trans-3-Chloroacrylic acid. trans-3-Chloroallyl aldehyde + H2O <=> trans-3-Chloroacrylic acid + 2 H+ (R05237, EC 1.2.1.3). Catalysed by aldehyde dehydrogenase (NAD+): ALDH2.
- cis-3-Chloro-2-propene-1-ol <=> cis-3-Chloroallyl aldehyde. cis-3-Chloro-2-propene-1-ol + NAD+ <=> cis-3-Chloroallyl aldehyde + NADH + H+ (R05234, EC 1.1.1.1). Catalysed by S-(hydroxymethyl)glutathione dehydrogenase / alcohol dehydrogenase: ADH5.
- cis-3-Chloroallyl aldehyde <=> cis-3-Chloroacrylic acid. cis-3-Chloroallyl aldehyde + H2O <=> cis-3-Chloroacrylic acid + 2 H+ (R05238, EC 1.2.1.3). Catalysed by aldehyde dehydrogenase (NAD+): ALDH2.
- Phenylacetaldehyde <=> Phenylacetic acid. Phenylacetaldehyde + NAD+ + H2O <=> Phenylacetic acid + NADH + H+ (R02536, EC 1.2.1.5). Catalysed by aldehyde dehydrogenase (NAD(P)+): 104619177, 104627907, 104627908.
- Phenylacetaldehyde <=> Phenylacetic acid. Phenylacetaldehyde + NADP+ + H2O <=> Phenylacetic acid + NADPH + H+ (R02537, EC 1.2.1.5). Catalysed by aldehyde dehydrogenase (NAD(P)+): 104619177, 104627907, 104627908.
- 1-Hydroxymethylnaphthalene <=> 1-Naphthaldehyde. 1-Hydroxymethylnaphthalene + NAD+ <=> 1-Naphthaldehyde + NADH + H+ (R06917, EC 1.1.1.1). Catalysed by S-(hydroxymethyl)glutathione dehydrogenase / alcohol dehydrogenase: ADH5.
- (2-Naphthyl)methanol <=> 2-Naphthaldehyde. (2-Naphthyl)methanol + NAD+ <=> 2-Naphthaldehyde + NADH + H+ (R06927, EC 1.1.1.1). Catalysed by S-(hydroxymethyl)glutathione dehydrogenase / alcohol dehydrogenase: ADH5.
- 2,4-Diamino-6-nitrotoluene <=> 4-Acetamido-2-amino-6-nitrotoluene. 2,4-Diamino-6-nitrotoluene + Acetyl-CoA <=> 4-Acetamido-2-amino-6-nitrotoluene + CoA (R08036, EC 2.3.1.5). Catalysed by arylamine N-acetyltransferase: 104623649, 104623650, 104623651.
- Citronellyl-CoA <=> Geranoyl-CoA. Citronellyl-CoA + Acceptor <=> Geranoyl-CoA + Reduced acceptor (R08089, EC 1.3.99.-). Catalysed by citronellyl-CoA dehydrogenase: 104624201.

Other genes on the map
- AMACR (104614516): alpha-methylacyl-CoA racemase [K01796; EC 5.1.99.4]
- PDHX (104619108): pyruvate dehydrogenase protein X component, mitochondrial [K13997]

Modules complete in this genome
- Pentose phosphate pathway (Pentose phosphate cycle) (M00004)
- Pentose phosphate pathway, oxidative phase, glucose-6P => ribulose-5P (M00006)
- Pentose phosphate pathway, non-oxidative phase, fructose-6P => ribose-5P (M00007)
